A KEGG organism pathway
Organism: Brachybacterium sp. GU-2 (Prokaryotes > Bacteria > Actinomycetota > Brachybacterium)
Genes are placed on KEGG's reference pathway by orthology. The organism may not use every step.

Genes:
* eno (RBL05_04840): (GenBank) phosphopyruvate hydratase [K01689; EC 4.2.1.11]
* RBL05_02675: polyribonucleotide nucleotidyltransferase [K00962; EC 2.7.7.8]
* RBL05_05130: DEAD/DEAH box helicase [K05592; EC 5.6.2.7]
* recQ (RBL05_07540): (GenBank) DNA helicase RecQ [K03654; EC 5.6.2.4]
* RBL05_08085: RecQ family ATP-dependent DNA helicase [K03654; EC 5.6.2.4]
* RBL05_02730: ribonuclease J [K12574; EC 3.1.-.-]
* RBL05_13430: ribonuclease J [K12574; EC 3.1.-.-]
* dnaK (RBL05_03640): (GenBank) molecular chaperone DnaK [K04043]
* groL (RBL05_01330): (GenBank) chaperonin GroEL [K04077; EC 5.6.1.7]
* groL (RBL05_01770): (GenBank) chaperonin GroEL [K04077; EC 5.6.1.7]
* ppk2 (RBL05_10760): (GenBank) polyphosphate kinase 2 [K22468; EC 2.7.4.34]
* RBL05_14710: CCA tRNA nucleotidyltransferase [K00974; EC 2.7.7.72, 3.1.3.-, 3.1.4.-]

The pathway described above: RNA degradation - Brachybacterium sp. GU-2
KEGG pathway brac03018
Class: Genetic Information Processing > Folding, sorting and degradation

The correct processing, quality control and turnover of cellular RNA molecules are critical to many aspects in the expression of genetic information. In eukaryotes, two major pathways of mRNA decay exist and both pathways are initiated by poly(A) shortening of the mRNA. In the 5' to 3' pathway, this is followed by decapping which then permits the 5' to 3' exonucleolytic degradation of transcripts. In the 3' to 5' pathway, the exosome, a large multisubunit complex, plays a key role. The exosome exists in archaeal cells, too. In bacteria, endoribonuclease E, a key enzyme involved in RNA decay and processing, organizes a protein complex called degradosome. RNase E or R interacts with the phosphate-dependent exoribonuclease polynucleotide phosphorylase, DEAD-box helicases, and additional factors in the RNA-degrading complex.
